Glycine and Serine Metabolism in an organism or community that the file does not name
Subsystem of SRR9222239.asm1 (Gibbons-Lab/2021_microbiome_course_data), a genome-scale metabolic model of an organism or community that the file does not name. It holds 12 reactions and 12 genes.
The model file names no subsystems; reactions are grouped by the subsystem or pathway that their identifiers have in BiGG, VMH, KEGG or MetaCyc, so a group may be only a fragment of its pathway.

reaction | equation | compartment | EC | gene rule | PMID
4HTHRA: 4-hydroxy-L-threonine aldolase | 4-Hydroxy-L-threonine <=> Glycolaldehyde + Glycine | cytosol | - | - | -
GHMT2r: Glycine hydroxymethyltransferase, reversible | L-Serine + 5,6,7,8-Tetrahydrofolate <=> Glycine + H2O + 5,10-Methylenetetrahydrofolate | cytosol | 2.1.2.1 | k141_41_11 | -
DSERDHr: D-serine dehydrogenase | NADP+ + D-Serine <=> 2-Aminomalonate semialdehyde + H+ + NADPH | cytosol | - | k141_27_30 | -
LSERDHr: L-serine dehydrogenase | NADP+ + L-Serine <=> 2-Aminomalonate semialdehyde + H+ + NADPH | cytosol | 1.1.1.276 | k141_27_30 | -
GLYCK2: Glycerate kinase | ATP + (R)-Glycerate => D-Glycerate 2-phosphate + ADP + H+ | cytosol | 2.7.1.165, 2.7.1.31 | k141_155_34 | -
HSDxi: Homoserine dehydrogenase  NADH   irreversible | L-Aspartate 4-semialdehyde + H+ + NADH => L-Homoserine + NAD+ | cytosol | 1.1.1.3 | k141_37_10 | -
PGCD: Phosphoglycerate dehydrogenase | 3-Phospho-D-glycerate + NAD+ => 3-Phosphohydroxypyruvate + H+ + NADH | cytosol | 1.1.1.95 | k141_57_14 | -
PSERT: Phosphoserine transaminase | 3-Phosphohydroxypyruvate + L-Glutamate => 2-Oxoglutarate + O-Phospho-L-serine | cytosol | 2.6.1.52 | k141_57_16 | -
PSP_L: Phosphoserine phosphatase (L-serine) | H2O + O-Phospho-L-serine => Phosphate + L-Serine | cytosol | 3.1.3.3 | k141_15_6 or (k141_15_6 and k141_15_71) | -
SERD_L: L-serine deaminase | L-Serine => Ammonium + Pyruvate | cytosol | 4.3.1.15, 4.3.1.17, 4.3.1.19 | k141_133_15 or k141_150_19 or (k141_150_18 and k141_150_19) | -
SERD_D: D-serine deaminase | D-Serine => Ammonium + Pyruvate | cytosol | 4.3.1.18 | k141_150_19 | -
THRD: L-threonine dehydrogenase | NAD+ + L-Threonine => L-2-Amino-3-oxobutanoate + H+ + NADH | cytosol | 1.1.1.103 | k141_58_38 | -